Glycine, serine and threonine metabolism in Cardinium endosymbiont cEper1 of Encarsia pergandiella
Subsystem of KBase model GCF_000304455.1, a genome-scale metabolic model of Cardinium endosymbiont cEper1 of Encarsia pergandiella. It holds 10 reactions and 3 genes.
The model file names no subsystems; reactions are grouped by the subsystem or pathway that their identifiers have in BiGG, VMH, KEGG or MetaCyc, so a group may be only a fragment of its pathway.

- NAD + Dihydrolipolprotein <=> NADH + H+ + Lipoylprotein in the cytosol. dihydrolipoylprotein:NAD+ oxidoreductase (EC 1.8.1.4), encoded by AL022_RS02650.
- H2O + Glycine + 5-10-Methylenetetrahydrofolate <=> L-Serine + Tetrahydrofolate in the cytosol. 5,10-Methylenetetrahydrofolate:glycine hydroxymethyltransferase (EC 2.1.2.1), encoded by AL022_RS02690.
- H2O + Cystathionine <=> NH3 + L-Cysteine + 2-Oxobutyrate in the cytosol. L-cystathionine cysteine-lyase (deaminating; 2-oxobutanoate-forming) (EC 4.4.1.1), encoded by AL022_RS01015.
- Glycine + Hydroxypyruvate => Glyoxalate + L-Serine in the cytosol. L-Serine:glyoxylate aminotransferase (EC 2.6.1.45), no gene assigned.
- ATP + L-Aspartate => ADP + 4-Phospho-L-aspartate in the cytosol. ATP:L-aspartate 4-phosphotransferase (EC 2.7.2.4), no gene assigned.
- NADPH + H+ + 4-Phospho-L-aspartate => NADP + Phosphate + L-Aspartate4-semialdehyde in the cytosol. L-Aspartate-4-semialdehyde:NADP+ oxidoreductase (phosphorylating) (EC 1.2.1.11), no gene assigned.
- Glycine + H+ + Succinyl-CoA => CoA + CO2 + 5-Aminolevulinate in the cytosol. Succinyl-CoA:glycine C-succinyl-transferase(decarboxylating) (EC 2.3.1.37), no gene assigned.
- L-Threonine => NH3 + 2-Oxobutyrate in the cytosol. L-threonine ammonia-lyase (2-oxobutanoate-forming) (EC 4.3.1.19), no gene assigned.
- ADP + H+ + 3-Phosphoglycerate => ATP + Glycerate in the cytosol. ATP:(R)-glycerate 3-phosphotransferase (EC 2.7.1.31), no gene assigned.
- NH3 + Pyruvate => L-Serine in the cytosol. L-serine ammonia-lyase (EC 4.2.1.13, 4.3.1.17, 4.3.1.19), no gene assigned.

Genes: AL022_RS02650, AL022_RS02690, AL022_RS01015